A KEGG organism pathway
Organism: Synechococcus sp. LTW-R (Prokaryotes > Bacteria > Cyanobacteriota > Synechococcus)
The steps and any description are KEGG's general ones. This genome's genes are matched to them by orthology.
Only part of this genome's gene assignments is listed here.

## Reaction sequence 1 (genes listed for only part of it)
Step 1: UMP <=> UDP. Reaction R00158.
Step 2: UDP <=> UTP. ATP + UDP <=> ADP + UTP (R00156, EC 2.7.4.6). Catalysed by nucleoside-diphosphate kinase: ndk (H0O22_11295).
Step 3: UTP => CTP. ATP + UTP + Ammonia <=> ADP + Orthophosphate + CTP (R00571, EC 6.3.4.2). Catalysed by CTP synthase: H0O22_11040. Alternatively: ATP + UTP + L-Glutamine + H2O <=> ADP + Orthophosphate + CTP + L-Glutamate (R00573, EC 6.3.4.2). Catalysed by CTP synthase: H0O22_11040.
Step 4: CTP <=> CDP. ATP + CDP <=> ADP + CTP (R00570, EC 2.7.4.6). Catalysed by nucleoside-diphosphate kinase: ndk.

## Reaction sequence 2 (genes listed for only part of it)
Step 1: ADP => dADP. Reaction R02017.
Step 2: dADP <=> dATP. ATP + dADP <=> ADP + dATP (R01137, EC 2.7.4.6). Catalysed by nucleoside-diphosphate kinase: ndk.
Step 3: New starting compound: GDP => dGDP. Reaction R02019.
Step 4: dGDP <=> dGTP. ATP + dGDP <=> ADP + dGTP (R01857, EC 2.7.4.6). Catalysed by nucleoside-diphosphate kinase: ndk.
Step 5: New starting compound: CDP => dCDP. Reaction R02024.
Step 6: dCDP <=> dCTP. ATP + dCDP <=> ADP + dCTP (R02326, EC 2.7.4.6). Catalysed by nucleoside-diphosphate kinase: ndk.
Step 7: New starting compound: UDP <=> dUDP. Reaction R02018.
Step 8: dUDP <=> dUTP. ATP + dUDP <=> ADP + dUTP (R02331, EC 2.7.4.6). Catalysed by nucleoside-diphosphate kinase: ndk.

## Reaction sequence 3 (genes listed for only part of it)
Step 1: IMP => Xanthosine 5'-phosphate. Reaction R01130.
Step 2: Xanthosine 5'-phosphate => GMP. ATP + Xanthosine 5'-phosphate + Ammonia <=> AMP + Diphosphate + GMP (R01230, EC 6.3.5.2). Catalysed by GMP synthase (glutamine-hydrolysing): guaA (H0O22_10500). Alternatively: ATP + Xanthosine 5'-phosphate + L-Glutamine + H2O <=> AMP + Diphosphate + GMP + L-Glutamate (R01231, EC 6.3.5.2). Catalysed by GMP synthase (glutamine-hydrolysing): guaA.
Step 3: GMP <=> GDP. Reaction R00332.
Step 4: GDP <=> GTP. ATP + GDP <=> ADP + GTP (R00330, EC 2.7.4.6). Catalysed by nucleoside-diphosphate kinase: ndk.

## Further reactions
* dTDP <=> dTTP. ATP + dTDP <=> ADP + dTTP (R02093, EC 2.7.4.6). Catalysed by nucleoside-diphosphate kinase: ndk.
* ADP <=> ATP. ATP + NDP <=> ADP + Nucleoside triphosphate (R00331, EC 2.7.4.6). Catalysed by nucleoside-diphosphate kinase: ndk.
* dTTP => dTMP. dTTP + H2O <=> dTMP + Diphosphate (R11323, EC 3.6.1.-). Catalysed by nucleoside triphosphate pyrophosphatase: maf (H0O22_01055).
* UTP => UMP. UTP + H2O <=> UMP + Diphosphate (R00662, EC 3.6.1.-). Catalysed by nucleoside triphosphate pyrophosphatase: maf.
* CTP => CMP. CTP + H2O <=> CMP + Diphosphate (R00515, EC 3.6.1.-). Catalysed by nucleoside triphosphate pyrophosphatase: maf.
* dIDP <=> dITP. ATP + dIDP <=> ADP + dITP (R03530, EC 2.7.4.6). Catalysed by nucleoside-diphosphate kinase: ndk.
* IDP <=> ITP. ATP + IDP <=> ADP + ITP (R00722, EC 2.7.4.6). Catalysed by nucleoside-diphosphate kinase: ndk.

The pathway described above: Nucleotide metabolism - Synechococcus sp. LTW-R
KEGG pathway sylt01232
Class: Pathway map
